Model Exported from COBRA Toolbox (emilpaulitz/PCM): MetaCyc:inosine-5'-phosphate biosynthesis II
Organism: an organism or community that the file does not name
5 reactions and 5 genes.

reaction | equation | compartment | EC | gene rule | PMID
IMP 1,2-hydrolase (decyclizing) | H2O, water + Inosine 5-Monophosphate ⇌ 5-Formamidoimidazole-4-carboxamide ribotide | chloroplast | 3.5.4.10 | ATTaz_0_2G34000 | -
1-(5-phospho-D-ribosyl)-5-amino-4-imidazolecarboxylate carboxy-lyase | H+, proton + 5-amino-1-(5-phosphonato-D-ribosyl)imidazolium-4-carboxylate ⇌ CO2, carbon dioxide + 5-Aminoimidazole ribonucleotide | chloroplast | 4.1.1.21 | ATTaz_0_2G36570 | -
PIMCAR carboxy-lyase | CO2, carbon dioxide + 5-Aminoimidazole ribonucleotide → H+, proton + 5-amino-1-(5-phosphonato-D-ribosyl)imidazolium-4-carboxylate | chloroplast | 4.1.1.21 | ATTaz_0_2G36570 | -
SAICAR synthetase | Adenosine 5-triphosphate + Aspartate + 5-amino-1-(5-phosphonato-D-ribosyl)imidazolium-4-carboxylate → Adenosine 5-diphosphate + Orthophosphate + 2 H+, proton + (2S)-2-[5-amino-1-(5-O-phosphonato-beta-D-ribosyl)imidazole-4-carboxamido]succinate | chloroplast | 6.3.2.6 | ATTaz_0_3G30420 | -
1-(5'-phosphoribosyl)-5-amino-4-(N-succinocarboxamide)-imidazole AMP-lyase | (2S)-2-[5-amino-1-(5-O-phosphonato-beta-D-ribosyl)imidazole-4-carboxamido]succinate → Fumarate + 5-amino-1-(5-phospho-D-ribosyl)imidazole-4-carboxamide | chloroplast | 4.3.2.2 | ATTaz_0_1G40910 or ATTaz_0_4G25850 | -

Genes: ATTaz_0_2G34000, ATTaz_0_2G36570, ATTaz_0_1G40910, ATTaz_0_4G25850, ATTaz_0_3G30420